protocatechuate degradation I (meta-cleavage pathway) in an organism or community that the file does not name
Subsystem of MGYG000313469.gff (ParkinsonLab/ChickenGIT_modeling), a genome-scale metabolic model of an organism or community that the file does not name. It holds 3 reactions and 4 genes.

1. oxaloacetate carboxy-lyase (pyruvate-forming) (rxn00162_c0), EC 4.1.1.112, 4.1.1.3, 7.2.4.2
   H+ + Oxaloacetate -> CO2 + Pyruvate  (cytosol)
   Genes: ((MGYG000313469_14_28680_29696 or MGYG000313469_98_3322_2195) and MGYG000313469_98_2131_788) or MGYG000313469_1_1551_2717
   KEGG R00217; MetaNetX MNXR102097

2. D-4-Hydroxy-2-oxoglutarate glyoxylate-lyase (rxn15044_c0), EC 4.1.1.112, 4.1.1.3, 7.2.4.2
   (2R)-2-hydroxy-4-oxopentanedioate <-> Pyruvate + Glyoxalate  (cytosol)
   Genes: (MGYG000313469_14_28680_29696 or MGYG000313469_98_3322_2195) and MGYG000313469_98_2131_788

3. methyloxaloacetate carboxy-lyase (2-oxobutanoate-forming) (rxn00736_c0), EC 4.1.1.112, 4.1.1.3, 7.2.4.2
   H+ + Methyloxaloacetate -> CO2 + 2-Oxobutyrate  (cytosol)
   Genes: (MGYG000313469_14_28680_29696 or MGYG000313469_98_3322_2195) and MGYG000313469_98_2131_788
   KEGG R00995; MetaNetX MNXR106780

Genes: MGYG000313469_14_28680_29696, MGYG000313469_98_3322_2195, MGYG000313469_98_2131_788, MGYG000313469_1_1551_2717